Vitamin B2 metabolism in Streptococcus agalactiae GB00245
Subsystem of AGORA2 Streptococcus agalactiae GB00245, a genome-scale metabolic model of Streptococcus agalactiae GB00245, version 2.01. It holds 13 reactions and 15 genes.

1. 3,4-Dihydroxy-2-butanone-4-phosphate synthase, EC 4.1.99.12
   D-ribulose 5-phosphate(2-) → 3,4-dihydroxy-2-butanone 4-phosphate + Formate + H+  (cytosol)
   Genes: 1154911.3.1538_6.peg
   MetaNetX MNXR26412

2. riboflavin synthase, EC 2.5.1.9
   4-(1-D-Ribitylamino)-5-aminouracil + 3,4-dihydroxy-2-butanone 4-phosphate → 6,7-Dimethyl-8-(1-D-ribityl)lumazine + 2 H2O + phosphate  (cytosol)
   Genes: 1154911.3.1539_8.peg
   MetaNetX MNXR82301

3. riboflavin synthase, EC 2.5.1.9
   2 6,7-Dimethyl-8-(1-D-ribityl)lumazine → 4-(1-D-Ribitylamino)-5-aminouracil + Riboflavin  (cytosol)
   Genes: 1154911.3.1537_10.peg
   MetaNetX MNXR84099

4. Riboflavin Kinase, EC 2.7.1.26
   ATP + Riboflavin → ADP + FMN + H+  (cytosol)
   Genes: 1154911.3.1779_19_17.peg
   KEGG R00549; MetaNetX MNXR103429

5. FMN Adenylyltransferase, EC 2.7.7.2
   ATP + FMN + H+ → FAD + Diphosphate  (cytosol)
   Genes: 1154911.3.1779_19_17.peg
   Rhea 17240; KEGG R00161; MetaNetX MNXR95501

6. FMN reductase, EC 1.5.1.29
   FMN + H+ + NADH → Reduced FMN + NAD+  (cytosol)
   Genes: QOR44_RS05410 [WP_000673640.1] or QOR44_RS05405 [WP_000766628.1]
   MetaNetX MNXR69003

7. diaminohydroxyphosphoribosylaminopryrimidine deaminase (25drapp), EC 3.5.4.26
   2,5-Diamino-6-(ribosylamino)-4-(3H)-pyrimidinone 5-phosphate + H2O + H+ → 5-Amino-6-(5-phosphoribosylamino)uracil + Ammonium  (cytosol)
   Genes: 1154911.3.1536_2_5.peg

8. 5-amino-6-(5-phosphoribosylamino)uracil reductase, EC 1.1.1.193
   5-Amino-6-(5-phosphoribosylamino)uracil + H+ + NADPH → 5-Amino-6-(5-phosphoribitylamino)uracil + NADP+  (cytosol)
   Genes: 1154911.3.1536_2_5.peg
   MetaNetX MNXR745

9. pyrimidine phosphatase, EC 3.1.3.-
   5-Amino-6-(5-phosphoribitylamino)uracil + H2O → 4-(1-D-Ribitylamino)-5-aminouracil + phosphate  (cytosol)
   MetaNetX MNXR4352

10. GTP cyclohydrolase II, EC 3.5.4.25
   GTP + 3 H2O → 2,5-Diamino-6-hydroxy-4-(5-phosphoribosylamino)-pyrimidine + Formate + 2 H+ + Diphosphate  (cytosol)
   Genes: 1154911.3.1538_6.peg
   MetaNetX MNXR2835

11. diaminohydroxyphosphoribosylaminopyrimidine deaminase, EC 3.5.4.26
   2,5-Diamino-6-hydroxy-4-(5-phosphoribosylamino)-pyrimidine + H2O + H+ → 5-Amino-6-(5-phosphoribosylamino)uracil + Ammonium  (cytosol)
   Genes: SAG0320_RS111645 and SAG0320_RS111645
   MetaNetX MNXR82287

12. GTP diphosphokinase, EC 2.7.6.5
   ATP + GTP → AMP + Guanosine 3-diphosphate 5-triphosphate + H+  (cytosol)
   Genes: SAG0320_RS118340 or (QOR44_RS09180 [WP_000237872.1] or WP_000061344.1 or WP_000449636.1 or SAG0320_RS110025 or SAG0320_RS118890)
   MetaNetX MNXR69192

13. 5-Nucleotidase (dTMP), EC 3.1.3.35, 3.1.3.5, 3.1.3.89
   H2O + NMN → phosphate + N-Ribosylnicotinamide  (cytosol)
   Genes: SAG0320_RS118910
   MetaNetX MNXR15016

Genes: 1154911.3.1536_2_5.peg, 1154911.3.1538_6.peg, SAG0320_RS111645, 1154911.3.1779_19_17.peg, QOR44_RS05410, QOR44_RS05405, SAG0320_RS118340, QOR44_RS09180, WP_000061344.1, WP_000449636.1, SAG0320_RS110025, SAG0320_RS118890, SAG0320_RS118910, 1154911.3.1539_8.peg, 1154911.3.1537_10.peg